Cobalamin transport and metabolism - Ralstonia solanacearum CFBP2957
KEGG pathway rsc04980
Organism: Ralstonia solanacearum CFBP2957 (Prokaryotes > Bacteria > Betaproteobacteria > Ralstonia)
Genes are placed on KEGG's reference pathway by orthology. The organism may not use every step.
Class: Organismal Systems > Digestive system

## Interactions and regulation (reference wiring, genes placed by orthology)
  Key: -> activation, -| inhibition, => induced expression, =| repressed expression, --- binding, -+- dissociation, ..> indirect effect, -/- lost interaction, ... state change.
  RCFBP_10784 [MMAB] -> Cob(II)alamin (binding/association)

## Genes
  RCFBP_10784: putative Cob(I)yrinic acid a,c-diamide adenosyltransferase (Mmab) [K00798; EC 2.5.1.17]
  metHa (RCFBP_21197): 5-methyltetrahydrofolate-homocysteine methyltransferase protein [K00548; EC 2.1.1.13]
  metHb (RCFBP_21198): 5-methyltetrahydrofolate-homocysteine methyltransferase protein [K00548; EC 2.1.1.13]
